One subsystem of 2702.101 (emmamglass/bacterialvaginosis_interactions), a genome-scale metabolic model of Gardnerella vaginalis: 4 reactions and 5 genes.
The model file names no subsystems; reactions are grouped by the subsystem or pathway that their identifiers have in BiGG, VMH, KEGG or MetaCyc, so a group may be only a fragment of its pathway.
The model names genes by KEGG entries, such as hsc:HVS_06330. These are probably homologs, not this organism's own genes.

1. Hexokinase, EC 2.7.1.1, 2.7.1.2
   ATP + D-Glucose <-> D-glucose-6-phosphate + ADP + H+  (cytosol)
   Genes: hsc:HVS_06330 or bpsc:BBPC_1689

2. 1D-myo-inositol-3-phosphate lyase (isomerizing), EC 5.5.1.4
   6-O-phosphonato-alpha-D-glucopyranose -> Inositol 3-phosphate  (cytosol)
   Genes: gva:HMPREF0424_1276

3. Myo-Inositol-1(Or 4)-Monophosphatase, EC 3.1.3.25
   H2O + Inositol 3-phosphate -> Phosphate + L-Inositol  (cytosol)
   Genes: gva:HMPREF0424_0896

4. Dtdp-Glucose 4,6-Dehydratase, EC 4.2.1.46
   dTDPglucose -> dTDP-4-oxo-6-deoxy-D-glucose + H2O  (cytosol)
   Genes: gva:HMPREF0424_1177

Genes: hsc:HVS_06330, bpsc:BBPC_1689, gva:HMPREF0424_1276, gva:HMPREF0424_1177, gva:HMPREF0424_0896

Subsystem: Streptomycin biosynthesis